Tyrosine metabolism in Escherichia coli KTE206
Subsystem of AGORA2 Escherichia coli KTE206, a genome-scale metabolic model of Escherichia coli KTE206, version 2.01. It holds 9 reactions and 23 genes.

reaction | equation | compartment | EC | gene rule | PMID
34DHOXPEGOX: 3, 4-Dihydroxyphenylethyleneglycol:NAD+ Oxidoreductase | 3,4-Dihydroxymandelaldehyde + H+ + NADH ⇌ 3,4-Dihydroxyphenylethyleneglycol + NAD+ | cytosol | 1.1.1.1 | A15M_RS19825 or A15M_RS02685 or A15M_RS04255 or A15M_RS18390 or A15M_RS00645 or WP_000737379.1 or A15M_RS14725 or WP_000645215.1 or WP_001058833.1 or WP_001298045.1 or A15M_RS15620 or WP_000234744.1 or WP_001288714.1 | -
L_AROND: Arogenate dehydrogenase (NAD+) | L-Arogenate + NAD+ ⇌ CO2 + NADH + L-tyrosine | cytosol | 1.3.1.43 | 1181752.3.2954_10_23.peg | -
2IMZS: 2-iminoacetate synthase | S-Adenosyl-L-methionine + NADPH + L-tyrosine ⇌ 5-Deoxyadenosine + H+ + Iminoglycine + L-methionine + NADP+ + p-Cresol | cytosol | - | 1181752.3.4449.peg | -
TYRTA: Tyrosine Transaminase | 2-Oxoglutarate + L-tyrosine ⇌ 3-(4-hydroxyphenyl)pyruvate + L-glutamate | cytosol | 2.6.1.1, 2.6.1.5, 2.6.1.57, 2.6.1.9 | 1181752.3.1226_21.peg or 1181752.3.2397_20.peg or 1181752.3.31_21.peg or 1181752.3.4524_16.peg | -
34HPPOR: 4-Hydroxyphenylpyruvate:Oxygen Oxidoreductase | 3-(4-hydroxyphenyl)pyruvate + O2 → CO2 + homogentisate | cytosol | 1.13.11.27 | A15M_RS00940 or A15M_RS00940 | -
34HPPORdc: 4-Hydroxyphenylpyruvate:oxygen oxidoreductase (decarboxylating) | 2 3-(4-hydroxyphenyl)pyruvate + O2 → 2 4-hydroxyphenylacetate + 2 CO2 | cytosol | - | WP_000815370.1 | -
MPTI: 3-Maleylpyruvate cis-trans-isomerase | Maleylpyruvate ⇌ 3-Fumarylpyruvate | cytosol | - | WP_000861334.1 | -
PPND: prephenate dehydrogenase | NAD+ + Prephenate → 3-(4-hydroxyphenyl)pyruvate + CO2 + NADH | cytosol | 1.3.1.12 | 1181752.3.2954_10_23.peg | -
PPND2: PrephenateNADP+ oxidoreductase(decarboxylating) | NADP+ + Prephenate → 3-(4-hydroxyphenyl)pyruvate + CO2 + NADPH | cytosol | 1.3.1.13 | A15M_RS09220 | -